Cardiolipin Biosynthesis CL(11:0/13:0/i-13:0/14:0) (PW259951)

Organism: Mus musculus
Category: Metabolic
Propagated by homology from PW185451

Summary:
Cardiolipin (CL) is an important component of the inner mitochondrial membrane where it constitutes about 20% of the total lipid composition. It is essential for the optimal function of numerous enzymes that are involved in mitochondrial energy metabolism (Wikipedia). Cardiolipin biosynthesis occurs mainly in the mitochondria, but there also exists an alternative synthesis route for CDP-diacylglycerol that takes place in the endoplasmic reticulum. This second route may supplement this pathway. All membrane-localized enzymes are coloured dark green in the image. First, dihydroxyacetone phosphate (or glycerone phosphate) from glycolysis is used by the cytosolic enzyme glycerol-3-phosphate dehydrogenase [NAD(+)] to synthesize sn-glycerol 3-phosphate. Second, the mitochondrial outer membrane enzyme glycerol-3-phosphate acyltransferase esterifies an acyl-group to the sn-1 position of sn-glycerol 3-phosphate to form 1-acyl-sn-glycerol 3-phosphate (lysophosphatidic acid or LPA). Third, the enzyme 1-acyl-sn-glycerol-3-phosphate acyltransferase converts LPA into phosphatidic acid (PA or 1,2-diacyl-sn-glycerol 3-phosphate) by esterifying an acyl-group to the sn-2 position of the glycerol backbone. PA is then transferred to the inner mitochondrial membrane to continue cardiolipin synthesis. Fourth, magnesium-dependent phosphatidate cytidylyltransferase catalyzes the conversion of PA into CDP-diacylglycerol. Fifth, CDP-diacylglycerol--glycerol-3-phosphate 3-phosphatidyltransferase synthesizes phosphatidylglycerophosphate (PGP). Sixth, phosphatidylglycerophosphatase and protein-tyrosine phosphatase dephosphorylates PGP to form phosphatidylglycerol (PG). Last, cardiolipin synthase catalyzes the synthesis of cardiolipin by transferring a phosphatidyl group from a second CDP-diacylglycerol to PG. It requires a divalent metal cation cofactor.

Reactions among these elements:
1. Dihydroxyacetone phosphate + NADH => Glycerol 3-phosphate + NAD; catalysed by Glycerol-3-phosphate dehydrogenase [NAD(+)], cytoplasmic (Gpd1)

Proteins:
Glycerol-3-phosphate dehydrogenase [NAD(+)], cytoplasmic (Gpd1, P13707); Glycerol-3-phosphate dehydrogenase [NAD(+)], cytoplasmic (Gpd1, Q5DTS5); 1-Acyl-sn-glycerol-3-phosphate acyltransferase epsilon (Agpat5, Q9D1E8); 1-acyl-sn-glycerol-3-phosphate acyltransferase epsilon (Agpat5, Q8CGN6); Phosphatidate cytidylyltransferase 2 (Cds2, Q99L43); Phosphatidate cytidylyltransferase 2 (Cds2, Q6NSU1); CDP-diacylglycerol--glycerol-3-phosphate 3-phosphatidyltransferase, mitochondrial (Pgs1, Q8BHF7); CDP-diacylglycerol--glycerol-3-phosphate 3-phosphatidyltransferase, mitochondrial (Pgs1, Q8R4R7); Phosphatidylglycerophosphatase and protein-tyrosine phosphatase 1 (Ptpmt1, Q66GT5); Phosphatidylglycerophosphatase and protein-tyrosine phosphatase 1 (Ptpmt1, Q9D622); Glycerol-3-phosphate acyltransferase; Cardiolipin synthase

Genes in the diagram:
Gpam, Crls1

Metabolites:
Coenzyme A; Cytidine monophosphate; Cytidine triphosphate; Dihydroxyacetone phosphate; Glycerol 3-phosphate; Hydrogen Ion; NAD; NADH; PG(16:0/16:0); Phosphate; Pyrophosphate; Tridecanoyl-CoA; Undecanoyl-CoA; Water